Thiobacillus_denitrificans_ATCC_25259_SEED_model (yw595/SEED): Isoprenoid Biosynthesis
Organism: Thiobacillus denitrificans ATCC 25259
3 reactions and 2 genes.

reaction | equation | compartment | EC | gene rule | PMID
MECDPDH | NADH + H+ + 2-C-methyl-D-erythritol2-4-cyclodiphosphate -> H2O + NAD + 1-Hydroxy-2-methyl-2-butenyl 4-diphosphate | cytosol | - | peg.396 | -
1-hydroxy-2-methyl-2-(E)-butenyl 4-diphosphate reductase (ipdp) | NADH + H+ + 1-Hydroxy-2-methyl-2-butenyl 4-diphosphate -> H2O + NAD + Isopentenyldiphosphate | cytosol | 1.17.1.2 | peg.1957 | -
1-hydroxy-2-methyl-2-(E)-butenyl 4-diphosphate reductase (dmpp) | NADH + H+ + 1-Hydroxy-2-methyl-2-butenyl 4-diphosphate -> H2O + NAD + DMAPP | cytosol | 1.17.1.2 | peg.1957 | -